One subsystem of Path2Models BMID000000142365, a genome-scale metabolic model of Escherichia coli LF82: 37 reactions and 75 genes.
The model assigns no subsystems; reactions are grouped by the KEGG pathway of their KEGG reaction, so a group may be only a fragment of its pathway. Arrows are two-way because the pipeline did not curate directions.

reaction | equation | compartment | EC | gene rule | PMID
isocitrate hydro-lyase (cis-aconitate-forming) | H2O + cis-aconitate(3-) <=> isocitrate(3-) | intracellular | 4.2.1.3 | LF82_0018 or LF82_0019 or LF82_2626 | -
isocitrate glyoxylate-lyase (succinate-forming) | isocitrate(3-) <=> succinate(2-) + glyoxylate | intracellular | 4.1.3.1 | LF82_0012 | -
acetyl-CoA:glyoxylate C-acetyltransferase (thioester-hydrolysing, carboxymethyl-forming) | H2O + acetyl-CoA(4-) + glyoxylate <=> H(+) + CoA + (S)-malate | intracellular | 2.3.3.9, 4.1.3.2 | LF82_0013 or LF82_0829 or MetaCyc_GJE3_3010_MONOMER or MetaCyc_GJE3_4099_MONOMER | -
(S)-malate:NAD+ oxidoreductase | H(+) + NADH(2-) + oxaloacetate <=> NAD(+) + (S)-malate | intracellular | 1.1.1.299, 1.1.1.37, 1.1.1.38 | LF82_1284 | -
(S)-Malate:CoA ligase (ADP-forming) | CoA + ATP + (S)-malate <=> (S)-malyl-CoA + ADP + phosphate | intracellular | 6.2.1.9 | MetaCyc_GJE3_663_MONOMER | -
(3S)-3-carboxy-3-hydroxypropanoyl-CoA glyoxylate-lyase (acetyl-CoA-forming) | acetyl-CoA(4-) + glyoxylate <=> (S)-malyl-CoA | intracellular | 4.1.3.24 | - | -
D-Glycerate:NAD+ 2-oxidoreductase | H(+) + NADH(2-) + 3-hydroxypyruvate <=> D-glycerate + NAD(+) | intracellular | 1.1.1.26, 1.1.1.29, 1.1.1.79, 1.1.1.81 | LF82_0825 | -
ATP:(R)-glycerate 3-phosphotransferase | H(+) + 3-phospho-D-glycerate + ADP <=> D-glycerate + ATP | intracellular | 2.7.1.31 | LF82_0804 or LF82_0889 or MetaCyc_GJE3_492_MONOMER or MetaCyc_GJE3_3170_MONOMER or MetaCyc_GJE3_4464_MONOMER | -
D-Glycerate:NADP+ 2-oxidoreductase | H(+) + 3-hydroxypyruvate + NADPH <=> D-glycerate + NADP(+) | intracellular | 1.1.1.79, 1.1.1.81, 1.1.1.92 | LF82_0825 | -
(R)-Glycerate:NADP+ oxidoreductase | H(+) + 2-hydroxy-3-oxopropanoate + NADPH <=> D-glycerate + NADP(+) | intracellular | 1.1.1.60 | MetaCyc_GJE3_488_MONOMER or MetaCyc_GJE3_3171_MONOMER | -
(R)-Glycerate:NAD+ oxidoreductase | H(+) + NADH(2-) + 2-hydroxy-3-oxopropanoate <=> D-glycerate + NAD(+) | intracellular | 1.1.1.-, 1.1.1.60 | - | -
Formate:NAD+ oxidoreductase | formate + NAD(+) <=> NADH(2-) + CO(2) | intracellular | 1.2.1.2 | LF82_0629 or LF82_0630 or LF82_0631 or LF82_0632 or LF82_0633 or LF82_0634 or LF82_0635 or MetaCyc_GJE3_2719_MONOMER or MetaCyc_GJE3_2723_MONOMER | -
oxalyl-CoA carboxy-lyase (formyl-CoA-forming) | H(+) + oxalyl-CoA(5-) <=> CO(2) + formyl-CoA(4-) | intracellular | 4.1.1.8 | LF82_1583 | -
glyoxylate carboxy-lyase (dimerizing; tartronate-semialdehyde-forming) | H(+) + 2 glyoxylate <=> CO(2) + 2-hydroxy-3-oxopropanoate | intracellular | 4.1.1.47 | LF82_0816 or LF82_732 or MetaCyc_GJE3_486_MONOMER | -
hydroxypyruvate aldose-ketose-isomerase | 3-hydroxypyruvate <=> 2-hydroxy-3-oxopropanoate | intracellular | 5.3.1.22 | LF82_1073 or LF82_731 or MetaCyc_GJE3_487_MONOMER | -
glycine synthase | glycine + (6S)-5,6,7,8-tetrahydrofolate + NAD(+) <=> NADH(2-) + CO(2) + NH4(+) + (6R)-5,10-methylenetetrahydrofolate | intracellular | 1.4.4.2, 1.8.1.4, 2.1.2.10 | LF82_0819 or LF82_0822 or MetaCyc_GJE3_119_MONOMER | -
5,10-Methylenetetrahydrofolate:glycine hydroxymethyltransferase | (6R)-5,10-methylenetetrahydrofolate + H2O + glycine <=> L-serine + (6S)-5,6,7,8-tetrahydrofolate | intracellular | 2.1.2.1 | LF82_0891 or LF82_0822 or MetaCyc_GJE3_2533_MONOMER | -
L-Serine:glyoxylate aminotransferase | L-serine + glyoxylate <=> glycine + 3-hydroxypyruvate | intracellular | 2.6.1.45 | LF82_0891 | -
10-Formyltetrahydrofolate amidohydrolase | H2O + 10-formyltetrahydrofolate(2-) <=> H(+) + formate + (6S)-5,6,7,8-tetrahydrofolate | intracellular | 3.5.1.10 | LF82_1786 or MetaCyc_GJE3_1263_MONOMER | -
glycolaldehyde:NAD+ oxidoreductase | H2O + glycolaldehyde + NAD(+) <=> 2 H(+) + NADH(2-) + glycolate | intracellular | 1.2.1.21 | LF82_0064 or MetaCyc_GJE3_1396_MONOMER | -
Glycolate:oxygen 2-oxidoreductase | hydrogen peroxide + glyoxylate <=> glycolate + dioxygen | intracellular | 1.1.3.-, 1.1.3.15 | LF82_0832 or LF82_0833 or LF82_0825 | -
glycolate:NADP+ oxidoreductase | H(+) + NADPH + glyoxylate <=> glycolate + NADP(+) | intracellular | 1.1.1.26, 1.1.1.79 | LF82_0825 or LF82_0832 or LF82_0833 | -
2-Phosphoglycolate phosphohydrolase | H2O + 2-phosphonatoglycolate(3-) <=> glycolate + phosphate | intracellular | 3.1.3.18 | LF82_0915 or MetaCyc_GJE3_3424_MONOMER | -
Glycolate:NAD+ oxidoreductase | H(+) + NADH(2-) + glyoxylate <=> glycolate + NAD(+) | intracellular | 1.1.1.26, 1.1.1.29, 1.1.1.79 | LF82_0825 or LF82_0832 or LF82_0833 | -
glycolate:acceptor 2-oxidoreductase | AH2 + glyoxylate <=> glycolate + an oxidized electron acceptor | intracellular | 1.1.99.14 | LF82_0825 or LF82_0832 or LF82_0833 or MetaCyc_GJE3_3012_MONOMER or MetaCyc_GJE3_3013_MONOMER or MetaCyc_GJE3_3014_MONOMER | -
1,2-Ethanediol:NAD+ oxidoreductase | H(+) + NADH(2-) + glycolaldehyde <=> ethylene glycol + NAD(+) | intracellular | 1.1.1.77 | LF82_0772 or MetaCyc_GJE3_2797_MONOMER | -
Glyoxylate:NADP+ oxidoreductase (CoA-oxalylating) | H(+) + NADPH + oxalyl-CoA(5-) <=> CoA + NADP(+) + glyoxylate | intracellular | 1.2.1.17 | - | -
4-hydroxy-2-oxoglutarate glyoxylate-lyase (pyruvate-forming) | pyruvate + glyoxylate <=> 4-hydroxy-2-oxoglutarate(2-) | intracellular | 4.1.1.3, 4.1.2.14, 4.1.3.16 | LF82_0546 | -
hydrogen-peroxide:hydrogen-peroxide oxidoreductase | 2 H2O + dioxygen <=> 2 hydrogen peroxide | intracellular | 1.11.1.21, 1.11.1.6 | LF82_1136 or MetaCyc_GJE3_1725_MONOMER | -
D-Ribulose 1,5-bisphosphate oxygenase | 2 H(+) + 3-phospho-D-glycerate + 2-phosphonatoglycolate(3-) <=> D-ribulose 1,5-bisphosphate(4-) + dioxygen | intracellular | 4.1.1.-, 4.1.1.39 | LF82_3211 or LF82_3701 | -
L-Glutamate:ammonia ligase (ADP-forming) | H(+) + L-glutamine zwitterion + ADP + phosphate <=> NH4(+) + ATP + L-glutamate | intracellular | 6.3.1.2 | LF82_0846 or LF82_2553 or LF82_3564 or MetaCyc_GJE3_3947_MONOMER | -
citrate hydro-lyase (cis-aconitate-forming) | H2O + cis-aconitate(3-) <=> citrate | intracellular | 4.2.1.3, 4.2.1.4 | LF82_0018 or LF82_0019 or LF82_2626 or MetaCyc_GJE3_121_MONOMER or MetaCyc_GJE3_1309_MONOMER | -
acetyl-CoA:oxaloacetate C-acetyltransferase (thioester-hydrolysing) | H2O + acetyl-CoA(4-) + oxaloacetate <=> H(+) + CoA + citrate | intracellular | 2.3.3.1, 2.3.3.3, 4.1.3.7 | LF82_0875 or LF82_0308 or LF82_0309 or LF82_0310 or MetaCyc_GJE3_655_MONOMER | -
Acetyl-CoA:acetyl-CoA C-acetyltransferase | CoA + acetoacetyl-CoA(4-) <=> 2 acetyl-CoA(4-) | intracellular | 2.3.1.16, 2.3.1.9 | LF82_0186 or LF82_3647 | -
(R)-Methylmalonyl-CoA CoA-carbonylmutase | succinyl-CoA(5-) <=> (R)-methylmalonyl-CoA(5-) | intracellular | 5.4.99.2 | LF82_453 | -
(R,R)-tartrate hydro-lyase (oxaloacetate-forming) | H2O + oxaloacetate <=> L-tartrate | intracellular | 4.2.1.32, 4.2.1.81 | LF82_2330 or LF82_2331 or MetaCyc_GJE3_3113_MONOMER or MetaCyc_GJE3_3114_MONOMER | -
(3R)-3-Hydroxybutanoyl-CoA hydro-lyase | H2O + crotonoyl-CoA(4-) <=> (R)-3-hydroxybutanoyl-CoA(4-) | intracellular | 1.1.1.36, 4.2.1.55 | - | -

Genes: LF82_0018, LF82_0019, LF82_2626, MetaCyc_GJE3_121_MONOMER, MetaCyc_GJE3_1309_MONOMER, LF82_0875, LF82_0308, LF82_0309, LF82_0310, MetaCyc_GJE3_655_MONOMER, LF82_1284, LF82_0186, LF82_3647, LF82_0846, LF82_2553, LF82_3564, MetaCyc_GJE3_3947_MONOMER, LF82_0804, LF82_0889, MetaCyc_GJE3_492_MONOMER, MetaCyc_GJE3_3170_MONOMER, MetaCyc_GJE3_4464_MONOMER, LF82_0891, LF82_0822, MetaCyc_GJE3_2533_MONOMER, LF82_0825, LF82_453, LF82_0013, LF82_0829, MetaCyc_GJE3_3010_MONOMER, MetaCyc_GJE3_4099_MONOMER, LF82_1073, LF82_731, MetaCyc_GJE3_487_MONOMER, LF82_0546, LF82_0012, LF82_1786, MetaCyc_GJE3_1263_MONOMER, LF82_1583, LF82_0832, LF82_0833, LF82_0629, LF82_0630, LF82_0631, LF82_0632, LF82_0633, LF82_0634, LF82_0635, MetaCyc_GJE3_2719_MONOMER, MetaCyc_GJE3_2723_MONOMER, LF82_0064, MetaCyc_GJE3_1396_MONOMER, LF82_0772, MetaCyc_GJE3_2797_MONOMER, LF82_0816, LF82_732, MetaCyc_GJE3_486_MONOMER, LF82_2330, LF82_2331, MetaCyc_GJE3_3113_MONOMER, MetaCyc_GJE3_3114_MONOMER, LF82_0915, MetaCyc_GJE3_3424_MONOMER, LF82_0819, MetaCyc_GJE3_119_MONOMER, LF82_1136, MetaCyc_GJE3_1725_MONOMER, LF82_3211, LF82_3701, MetaCyc_GJE3_3012_MONOMER, MetaCyc_GJE3_3013_MONOMER, MetaCyc_GJE3_3014_MONOMER, MetaCyc_GJE3_488_MONOMER, MetaCyc_GJE3_3171_MONOMER, MetaCyc_GJE3_663_MONOMER

Subsystem: Glyoxylate and dicarboxylate metabolism